AGORA 1.03 Listeria monocytogenes serotype 7 SLCC 2482: Starch and sucrose metabolism
Organism: Listeria monocytogenes serotype 7 SLCC 2482
17 reactions and 18 genes.

reaction | equation | compartment | EC | gene rule | PMID
1,4-beta-D-Glucan glucohydrolase | cellobiose + H2O → 2 D-glucose | cytosol | 3.2.1.21, 3.2.1.74 | 863767.5.peg.2812 or 863767.5.peg.264 or 863767.5.peg.581 or 863767.5.peg.278 or 863767.5.peg.313 or 863767.5.peg.372 or 863767.5.peg.2792 or 863767.5.peg.1793 or 863767.5.peg.19 | -
beta-glucosidase (methyl-alpha-D-glucoside) | H2O + alpha-Methyl-D-glucoside ⇌ D-glucose + methanol | cytosol | - | 863767.5.peg.2812 or 863767.5.peg.264 or 863767.5.peg.581 or 863767.5.peg.278 or 863767.5.peg.313 or 863767.5.peg.372 or 863767.5.peg.2792 or 863767.5.peg.1793 or 863767.5.peg.19 | -
beta-glucosidase | H2O + beta-Methylglucoside ⇌ D-glucose + methanol | cytosol | - | 863767.5.peg.2812 or 863767.5.peg.264 or 863767.5.peg.581 or 863767.5.peg.278 or 863767.5.peg.313 or 863767.5.peg.372 or 863767.5.peg.2792 or 863767.5.peg.1793 or 863767.5.peg.19 | -
Maltose phosphorylase | Maltose + phosphate ⇌ beta D-Glucose 1-phosphate + D-glucose | cytosol | - | 863767.5.peg.2860 and (863767.5.peg.2187 or 863767.5.peg.2860 or 863767.5.peg.2186) | -
alpha,alpha-Trehalose:orthophosphate beta-D-glucosyltransferase | phosphate + Trehalose ⇌ beta D-Glucose 1-phosphate + D-glucose | cytosol | - | 863767.5.peg.2860 and (863767.5.peg.2187 or 863767.5.peg.2860 or 863767.5.peg.2186) | -
1,4-beta-D-Glucan glucohydrolase, reversible | cellobiose + H2O ⇌ 2 beta D-glucose | cytosol | - | 863767.5.peg.2812 or 863767.5.peg.264 or 863767.5.peg.581 or 863767.5.peg.278 or 863767.5.peg.313 or 863767.5.peg.372 or 863767.5.peg.2792 or 863767.5.peg.1793 or 863767.5.peg.19 | -
Maltodextrin glucosidase (dextrin) | Dextrin + 5 H2O → 6 D-glucose | cytosol | - | 863767.5.peg.186 | -
beta-fructofuranosidase | H2O + Sucrose 6-phosphate → D-Fructose + D-Glucose 6-phosphate | cytosol | 3.2.1.26 | - | -
Isomaltose 6-alpha-D-glucanohydrolase | H2O + Isomaltose, Brachiose → 2 D-glucose | cytosol | - | 863767.5.peg.186 | -
Maltodextrin glucosidase (maltoheptaose) | H2O + maltoheptaose → D-glucose + Maltohexaose | cytosol | 3.2.1.20 | 863767.5.peg.186 | -
Maltodextrin glucosidase (maltohexaose) | H2O + Maltohexaose → D-glucose + maltopentaose | cytosol | 3.2.1.20 | 863767.5.peg.186 | -
Maltodextrin glucosidase (maltopentaose) | H2O + maltopentaose → D-glucose + Maltotetraose | cytosol | 3.2.1.20, 3.2.1.74 | 863767.5.peg.186 | -
Maltodextrin glucosidase (maltotetraose) | H2O + Maltotetraose → D-glucose + maltotriose | cytosol | - | 863767.5.peg.186 | -
Maltodextrin Glucosidase (Maltotriose) | H2O + maltotriose → D-glucose + Maltose | cytosol | 3.2.1.20 | 863767.5.peg.186 | -
Alpha-Glucosidase | H2O + Maltose → 2 D-glucose | cytosol | 3.2.1.20 | 863767.5.peg.186 or 863767.5.peg.185 | -
maltose O-acetyltransferase | Acetyl-CoA + Maltose ⇌ Acetyl-maltose + CoA | cytosol | 2.3.1.79 | 863767.5.peg.436 or 863767.5.peg.724 | -
trehalose-6-phosphate hydrolase | H2O + alpha,alpha-Trehalose 6-phosphate → D-Glucose 6-phosphate + D-glucose | cytosol | 3.2.1.122, 3.2.1.93 | 863767.5.peg.1309 or 863767.5.peg.908 | -